KBase model GCF_000055785.1: Riboflavin metabolism
Organism: Chromohalobacter israelensis DSM 3043
9 reactions and 7 genes.
The model file names no subsystems; reactions are grouped by the subsystem or pathway that their identifiers have in BiGG, VMH, KEGG or MetaCyc, so a group may be only a fragment of its pathway.

reaction | equation | compartment | EC | gene rule | PMID
rxn05040_c0: D-ribulose 5-phosphate formate-lyase (L-3,4-dihydroxybutan-2-one 4-phosphate-forming) | D-Ribulose5-phosphate => Formate + H+ + 3-4-dihydroxy-2-butanone4-phosphate | cytosol | 4.1.99.12 | ribBA [CSAL_RS13090] and CSAL_RS05965 and ribA [CSAL_RS00585] | -
rxn03080_c0: 5-amino-6-(D-ribitylamino)uracil butanedionetransferase | 4--1-D-Ribitylamino-5-aminouracil + 3-4-dihydroxy-2-butanone4-phosphate <=> 2 H2O + Phosphate + H+ + 6-7-Dimethyl-8--1-D-ribityllumazine | cytosol | 2.5.1.78 | ribH [CSAL_RS13085] | -
rxn00048_c0: 6,7-Dimethyl-8-(1-D-ribityl)lumazine:6,7-dimethyl-8-(1-D-ribityl)lumazine 2,3-butanediyltransferase | H+ + 2 6-7-Dimethyl-8--1-D-ribityllumazine => Riboflavin + 4--1-D-Ribitylamino-5-aminouracil | cytosol | 2.5.1.9 | - | -
rxn00392_c0: ATP:riboflavin 5'-phosphotransferase | ATP + Riboflavin <=> ADP + FMN + H+ | cytosol | 2.7.1.26 | ribF [CSAL_RS02455] | -
rxn00122_c0: ATP:FMN adenylyltransferase | ATP + FMN => PPi + FAD | cytosol | 2.7.7.2 | ribF [CSAL_RS02455] | -
rxn00300_c0: GTP 7,8-8,9-dihydrolase (diphosphate-forming) | 3 H2O + GTP => PPi + Formate + 3 H+ + 2,5-Diamino-6-(5'-phosphoribosylamino)-4-pyrimidineone | cytosol | 3.5.4.25 | ribBA [CSAL_RS13090] and CSAL_RS05965 and ribA [CSAL_RS00585] | -
rxn02475_c0: 2,5-Diamino-6-hydroxy-4-(5-phosphoribosylamino)-pyrimidine 2-aminohydrolase | H2O + H+ + 2,5-Diamino-6-(5'-phosphoribosylamino)-4-pyrimidineone => NH3 + 5-Amino-6--5-phosphoribosylaminouracil | cytosol | 3.5.4.26 | ribD [CSAL_RS13095] and CSAL_RS05970 | -
rxn02474_c0: 5-amino-6-(5-phosphoribitylamino)uracil:NADP+ 1'-oxidoreductase | NADP + 5-Amino-6--5-phosphoribitylaminouracil <=> NADPH + H+ + 5-Amino-6--5-phosphoribosylaminouracil | cytosol | 1.1.1.193 | ribD [CSAL_RS13095] and CSAL_RS05970 | -
rxn05039_c0: pyrimidine phosphatase | H2O + 5-Amino-6--5-phosphoribitylaminouracil => Phosphate + 4--1-D-Ribitylamino-5-aminouracil | cytosol | 3.1.3.-, 3.1.3.104 | - | -